ST32125_grampos_2022gapclosed (jeremymchacon/comets_protocols): Other Amino Acid Metabolism
Organism: an organism or community that the file does not name
5 reactions and 7 genes.
The model file names no subsystems; reactions are grouped by the subsystem or pathway that their identifiers have in BiGG, VMH, KEGG or MetaCyc, so a group may be only a fragment of its pathway.

- H2O + Acetamide → Acetate + Ammonium in the cytosol. Amidase (EC 3.5.1.4), encoded by ST2767723971.
- Choline + NAD+ → Betaine aldehyde + H+ + NADH in the cytosol. Choline dehydrogenase (EC 1.1.1.1), encoded by G_ST2767723438 or ST2767726300 or ST2767731147.
- D-Alanine + H2O + O2 → Hydrogen peroxide + Ammonium + Pyruvate in the cytosol. D amino acid oxidase (EC 1.4.3.3), encoded by G_ST2767724250 or ST2767731211.
- L-Alanine + Reduced glutathione → Cys-Gly + 5 L Glutamyl L alanine in the cytosol. G glutamyltransferase (EC 2.3.2.2), encoded by ST2767724582.
- H+ + Ammonium hydroxide ⇌ H2O + Ammonium in the cytosol. NH4OH dissociation, no gene assigned.